filtered-Reactions.tbl (DriesClose/Validation-PaRMMoSaHN): Salmonella enterica serotype O:54 O antigen biosynthesis
Organism: an organism or community that the file does not name
4 reactions and 3 genes.

1. UDP-N-acetyl-D-glucosamine 2-epimerase (rxn00292_c0), EC 5.1.3.14
   H2O + UDP-N-acetylglucosamine -> UDP + N-Acetyl-D-mannosamine  (cytosol)
   Genes: BCPNCO_14710 or BCPNCO_15645
   KEGG R00414; MetaNetX MNXR105025

2. UDP-N-acetyl-D-glucosamine 2-epimerase (rxn00297_c0), EC 5.1.3.14
   UDP-N-acetylglucosamine <-> UDP-N-acetyl-D-mannosamine  (cytosol)
   Genes: BCPNCO_14710 or BCPNCO_15645
   MetaNetX MNXR105024

3. N-acetyl-D-mannosamine N-acetylmannosaminohydrolase (rxn01953_c0), EC 5.1.3.14
   H2O + UDP-N-acetyl-D-mannosamine -> UDP + N-Acetyl-D-mannosamine  (cytosol)
   Genes: BCPNCO_14710 or BCPNCO_15645
   MetaNetX MNXR107680

4. UDP-N-acetyl-D-glucosamine:undecaprenyl-phosphate N-acetyl-D-glucosamine phosphotransferase (rxn08040_c0), EC 2.7.8.33
   UDP-N-acetylglucosamine + Undecaprenylphosphate <-> UMP + Undecaprenyl diphospho N-acetyl-glucosamine  (cytosol)
   Genes: BCPNCO_14715